Exchange and demand reactions in Arthrobacter castelli DSM 16402
Subsystem of EMBL GEMs Arthrobacter castelli DSM 16402, a genome-scale metabolic model of Arthrobacter castelli DSM 16402. It holds 162 reactions.

Boundary reactions, extracellular space, both ways: D-Glucose; H2O; 2',3'-Cyclic AMP; 2',3'-Cyclic CMP; 2',3'-Cyclic GMP; 2',3'-Cyclic UMP; 2-Dehydro-D-gluconate; H+; 2-Phosphoglycolate; 3 Hydroxyphenylacetic acid; 4-Hydroxybenzoate; Chloride; L-alanine-D-glutamate-meso-2,6-diaminoheptanedioate-D-alanine; 5-Dehydro-D-gluconate; 5-Methylthio-D-ribose; L-Arabinose; L Arabinitol; 4-Aminobutanoate; Acetoacetate; Acetaldehyde; N-Acetyl-D-glucosamine; Acetate; Choline; Phosphate; Acetyl-cystine-bimane; Adenosine; Inosine; Ammonium; Agmatine; 2-Oxoglutarate; L-Malate; D-Alanyl-D-alanine; L-Asparagine; L-Cysteine; D-Alanine; L-Glutamine; L-Threonine; L-Arginine; Allantoin; Cys-Gly; Maltose; Amylose (n=300 repeat units, alpha-1,4-glc); N-Acetyl-D-glucosamine(anhydrous)N-Acetylmuramic acid; D Arabinose; L-Lysine; Ornithine; L-Aspartate; Arsenite; Arsenate; Potassium; L-Proline; Beta-Alanine; Cellobiose; Bimane; Butyrate (n-C4:0); Benzyl alcohol; Calcium; Choline sulfate; Magnesium; Mn2+; Co2+; Zinc; Succinate; CO2; L-Carnitine; Cytosine; Cu2+; O2; L-Glutamate; Cytidine; Diacetyl; Deoxyadenosine; Decanoate (n-C10:0); Deoxycytidine; D-Lactate; D-Galacturonate; Ethanolamine; Fe2+; Folate; D-Fructose; Sn-Glycero-3-phosphocholine; Sn-Glycero-3-phosphoethanolamine; Glycerophosphoglycerol; D-Galactose; D-Galactonate; Reduced glutathione; D-Gluconate; D Gluconate; D-Glucarate; D-Glucuronate; Beta-1,3/1,4-glucan (Barley, n=6, Glc beta1->3,4 Glc); Beta-1,3/1,4-glucan (Barley, n=4, Glc beta1->3,4 Glc); Glycerol 3-phosphate; D-Glyceraldehyde; Glycine betaine; Glycolate; Glycogen (n=1500 repeat units) (glc alpha 1,4/6 glc); Glycerol; Guanosine; Guanine; Hydrogen sulfide; 3-hydroxycinnamic acid; Protoheme; Hexanesulfonate; L-Histidine; 4-Hydroxyphenylacetate; Hypoxanthine; Taurine; L-Idonate; L-Isoleucine; Myo-Inositol; Alpha L Arabinan; Lactose; L-Lactate; Laminaribiose; D-Malate; Maltoheptaose; D-Mannose 1-phosphate; Two linked disacharide pentapeptide murein units (uncrosslinked, middle of chain); Two disacharide linked murein units, pentapeptide crosslinked tetrapeptide (A2pm->D-ala) (middle of chain); Two disacharide linked murein units, pentapeptide corsslinked tripeptide (A2pm->A2pm) (middle of chain); Three linked disacharide pentapeptide murein units (uncrosslinked, middle of chain); Three disacharide linked murein units (pentapeptide crosslinked tetrapeptide (A2pm->D-ala) tetrapeptide corsslinked tetrapeptide (A2pm->D-ala)) (middle of chain); L-Methionine; Undecaprenyl-diphospho-N-acetylmuramoyl-(N-acetylglucosamine)-L-ala-D-glu-meso-2,6-diaminopimeloyl-D-ala-D-ala; Undecaprenyl diphosphate; Methanesulfonate; NMN; Nitrite; UMP; Nitrate; Uridine; Octanoate (n-C8:0); Phenylacetic acid; (R)-Pantothenate; Propionate (n-C3:0); Putrescine; Sulfate; Ribitol; Spermidine; Urea; D-Ribose; L-Rhamnose; Salmochelin-S4-Fe-III; Salmochelin-S4; D-Sorbitol; Shikimate; L-tartrate; Thymidine; Trehalose.
Boundary reactions, extracellular space, both ways: Uracil; Xanthine; Xanthosine; Xylan (12 backbone units, 3 glcur side chain); Xylan (4 backbone units, 1 glcur side chain); Xylan (8 backbone units, 2 glcur side chain); Xylotriose; D-Xylose; Xylobiose; L-Xylulose.
Boundary reactions, cytosol, leaves the system: 4-Hydroxy-benzyl alcohol; Siroheme.